# 1-Acyl-sn-glycero-3-phosphoethanolamine (N-C16:0) metabolism (SMP0695036)

Organism: Bordetella pertussis
Category: Metabolite Pathway / Metabolic
Propagated by homology from SMP0653487

## Summary
The metabolism of 1-Acyl-sn-glycero-3-phosphoethanolamine compounds represents a tightly coordinated sequence of biosynthetic and degradative processes that connect lipid metabolism with central carbon pathways such as glycolysis. The pathway typically begins with the formation of glycerol 3-phosphate, generated through the NADPH-dependent reduction of dihydroxyacetone phosphate (DHAP) by glycerol-3-phosphate dehydrogenase, linking the lipid pathway to glycolytic intermediates. This glycerol 3-phosphate then serves as a foundational scaffold for phospholipid biosynthesis. In the first acylation step, glycerol-3-phosphate acyltransferase transfers an acyl group from a corresponding acyl-CoA (such as lauroyl-, myristoyl-, or palmitoyl-CoA) to the sn-1 position, producing a lysophosphatidic acid (LysoPA) species. A second acyl chain, typically unsaturated, is added at the sn-2 position by 1-acylglycerol-3-phosphate O-acyltransferase, forming a fully acylated phosphatidic acid (PA). This PA is then activated by CDP-diglyceride synthetase using cytidine triphosphate (CTP) to yield CDP-diacylglycerol (CDP-DG), a key intermediate in the biosynthesis of phospholipids. Through the action of phosphatidylserine synthase, L-serine is incorporated to form phosphatidylserine (PS), which is subsequently decarboxylated by phosphatidylserine decarboxylase to produce phosphatidylethanolamine (PE). This PE can then undergo N-acylation of its ethanolamine headgroup, catalyzed by phospholipase A1, which transfers an additional acyl group (often saturated) from an acyl-CoA to form 1-Acyl-sn-glycero-3-phosphoethanolamine (N-acyl-PE). At this point, the N-acyl-PE molecule may function as a membrane-associated signaling or structural lipid. However, it can also be routed back into central metabolism. Glycerophosphoryl diester phosphodiesterase hydrolyzes the compound to yield 1-acyl-sn-glycerol 3-phosphate, ethanolamine, and a proton. The liberated ethanolamine is further catabolized by ethanolamine ammonia-lyase, which converts it into acetaldehyde and ammonia. Acetaldehyde is then oxidized by acetaldehyde dehydrogenase in the presence of NAD⁺ and Coenzyme A to form acetyl-CoA, a core metabolic intermediate that feeds directly into the TCA cycle or glycolysis via the acetyl-CoA.